PWY-6151-GS in an organism or community that the file does not name
Subsystem of C_difficile_630 (cumbof/muODE), a genome-scale metabolic model of an organism or community that the file does not name. It holds 6 reactions and 3 genes.

reaction | equation | compartment | EC | gene rule | PMID
rxn00955_c0: S-(5-deoxy-D-ribos-5-yl)-L-homocysteine homocysteine-lyase | H2O + S-Ribosylhomocysteine ⇌ Homocysteine + D-Ribose | cytosol | 4.4.1.21 | NC_009089_1_3732 | -
rxn03052_c0: 5-Methyltetrahydropteroyltri-L-glutamate:L-homocysteine S-methyltransferase | Homocysteine + 5-Methyltetrahydropteroyltri-L-glutamate → L-Methionine + Tetrahydropteroyltri-L-glutamate | cytosol | 2.1.1.14 | - | -
rxn00126_c0: ATP:L-methionine S-adenosyltransferase | H2O + ATP + L-Methionine → PPi + Phosphate + H+ + S-Adenosyl-L-methionine | cytosol | 2.5.1.6 | NC_009089_1_140 | -
rxn16206_c0: 5-methyltetrahydropteroyltri-L-glutamate:L-selenohomocysteine Se-methyltransferase | 5-Methyltetrahydropteroyltri-L-glutamate + Selenohomocysteine ⇌ Tetrahydropteroyltri-L-glutamate + Selenomethionine | cytosol | 2.1.1.13 | NC_009089_1_3730 | -
rxn03264_c0: ATP:L-selenomethione S-adenosyltransferase | H2O + ATP + Selenomethionine → PPi + Phosphate + H+ + Se-Adenosylselenomethionine | cytosol | 2.5.1.6 | NC_009089_1_140 | -
rxn05958_c0: S-ribosylhomocysteine lyase | S-Ribosylhomocysteine ⇌ Homocysteine + 4-5-dihydroxy-2-3-pentanedione | cytosol | 4.4.1.21 | NC_009089_1_3732 | -

Genes: NC_009089_1_140, NC_009089_1_3732, NC_009089_1_3730